Cardiolipin Biosynthesis CL(10:0/14:1(9Z)/16:1(9Z)/24:1(9Z)) (SMP0003807, PW004605)

Organism: Saccharomyces cerevisiae
Category: Metabolite Pathway / Metabolic

Summary
The biosynthesis of cardiolipin (CL) begins in the endoplasmic reticulum. Glycerone phosphate interacts with an NADPH resulting in the release of NADP and glycerol 3-phosphate. Glycerol 3-phosphate reacts with glycerol-3-phosphate O-acyltransferase resulting in the release of 1-acyl-sn-glycerol 3-phosphate (lysophosphatidic acid or LysoPA). The resulting compound reacts with an acyl-CoA via lysophosphatidate acyltransferase, resulting in the release of a phosphatidic acid (PA or 1,2-diacyl-sn-glycerol 3-phosphate). Phosphatidic acid is transported to the mitochondrial outer membrane. Once in, it gets transported into the mitochondrial inner membrane. The phosphatidic acid reacts with cytidine triphosphate through a phosphatidate cytidyltransferase resulting in the release of a CDP-diacylglycerol (CDP-DG). The resulting compound reacts with a glycerol 3-phosphate through a CDP-diacylglycerol-glycerol-3-phosphate 3-phosphatidyltransferase resulting in the release of cytidine monophosphate and phosphatidylglycerophosphate (PGP). PGP reacts with phosphatidylglycerophosphatase GEP4 resulting in the release of phosphatidylglycerol (PG). PG reacts with a CDP-DG through a cardiolipin synthase resulting in the release of CL and cytidine monophosphate. Cardiolipin remodelling begins with the removal of an acyl chain to form 1-monolysocardiolipin (1-MLCL) via the lipase Cld1p. This is followed by the enzyme Taz1p transferring an acyl chain from a phospholipid (e.g. phosphatidylcholine) to reform cardiolipin.

Proteins
Glycerol-3-phosphate O-acyltransferase 2 (GPT2, P36148); Glycerol-3-phosphate O-acyltransferase 1 (SCT1, P32784); acyl-CoA:lyso-phospholipid acyltransferase (ALE1, Q08548); Probable 1-acyl-sn-glycerol-3-phosphate acyltransferase (SLC1, P33333); Lipase 4 (TGL4, P36165); Lysophosphatidic acid:oleoyl-CoA acyltransferase 1 (LOA1, Q06508); Lipase 5 (TGL5, Q12043); CDP-diacylglycerol--glycerol-3-phosphate 3-phosphatidyltransferase (PGS1, P25578); Phosphatidate cytidylyltransferase, mitochondrial (TAM41, P53230); Phosphatidylglycerophosphatase GEP4, mitochondrial (GEP4, P38812); Protein UPS1, mitochondrial (UPS1, Q05776); Mitochondrial distribution and morphology protein 34 (MDM34, P53083); Phosphatidate cytidylyltransferase (CDS1, P38221); Mitochondrial distribution and morphology protein 35 (MDM35, O60200); Maintenance of mitochondrial morphology protein 1 (MMM1, P41800); Mitochondrial distribution and morphology protein 10 (MDM10, P18409); Mitochondrial distribution and morphology protein 12 (MDM12, Q92328); Cardiolipin synthase (CMP-forming) (CRD1, Q07560); lipase Cldp1 (CENPK1137D_3078, N1P9W4); transacylase Taz1p (CENPK1137D_1833, N1NWI7)

Metabolites
(2E)-Hexadecenoyl-CoA; 1-MLCL(0:0/10:0/14:1(9Z)/16:1(9Z)); 1-palmitoylglycerol 3-phosphate; 2-MLCL(10:0/14:1(9Z)/16:1(9Z)/0:0); CDP-DG(10:0/14:1(9Z)); CDP-DG(16:1(9Z)/24:1(9Z)); CL(10:0/14:1(9Z)/16:1(9Z)/24:1(9Z)); Coenzyme A; Cytidine monophosphate; Cytidine triphosphate; Glycerol 3-phosphate; Glycerone phosphate; Hydrogen Ion; NADP; NADPH; PA(10:0/14:1(9Z)); PG(16:0/16:0); PGP(16:0/16:0); Palmityl-CoA; Phosphate; Pyrophosphate; Water

Reactions and transport
1. Hydrogen Ion + Glycerone phosphate + NADPH => NADP + Glycerol 3-phosphate
2. (2E)-Hexadecenoyl-CoA + Glycerol 3-phosphate => Coenzyme A + 1-palmitoylglycerol 3-phosphate; enzyme: Glycerol-3-phosphate O-acyltransferase (GPT2, SCT1)
3. Palmityl-CoA + 1-palmitoylglycerol 3-phosphate => Coenzyme A + PA(10:0/14:1(9Z)); enzyme: oleoyl-CoA: lysophosphatidate acyltransferase (LOA1, ALE1, TGL4, SLC1, TGL5)
4. Transport: PA(10:0/14:1(9Z)) [Endoplasmic Reticulum] => PA(10:0/14:1(9Z)) [Mitochondrial Outer Membrane]; transporter: ERMES COMPLEX (MMM1, MDM12, MDM10, MDM34)
5. Transport: PA(10:0/14:1(9Z)) [Mitochondrial Outer Membrane] => PA(10:0/14:1(9Z)) [Inner Membrane]; transporter: Ups1/Mdm35p heterodimer (UPS1, MDM35)
6. Cytidine triphosphate + PA(10:0/14:1(9Z)) + Hydrogen Ion => CDP-DG(10:0/14:1(9Z)) + Pyrophosphate; enzyme: Phosphatidate cytidylyltransferase (CDS1, TAM41); EC 2.7.7.41
7. CDP-DG(10:0/14:1(9Z)) + Glycerol 3-phosphate => Cytidine monophosphate + PGP(16:0/16:0) + Hydrogen Ion; enzyme: CDP-diacylglycerol--glycerol-3-phosphate 3-phosphatidyltransferase (PGS1); EC 2.7.8.5
8. Water + PGP(16:0/16:0) => PG(16:0/16:0) + Phosphate; enzyme: Phosphatidylglycerophosphatase GEP4, mitochondrial (GEP4); EC 3.1.3.27
9. PG(16:0/16:0) + CDP-DG(16:1(9Z)/24:1(9Z)) => Cytidine monophosphate + Hydrogen Ion + CL(10:0/14:1(9Z)/16:1(9Z)/24:1(9Z)); enzyme: Cardiolipin synthase (CMP-forming) (CRD1); EC 2.7.8.41
10. CL(10:0/14:1(9Z)/16:1(9Z)/24:1(9Z)) => CL(10:0/14:1(9Z)/16:1(9Z)/24:1(9Z)) (the change is not specified)
11. CL(10:0/14:1(9Z)/16:1(9Z)/24:1(9Z)) => 1-MLCL(0:0/10:0/14:1(9Z)/16:1(9Z)); enzyme: lipase Cldp1 (CENPK1137D_3078)
12. 1-MLCL(0:0/10:0/14:1(9Z)/16:1(9Z)) => 2-MLCL(10:0/14:1(9Z)/16:1(9Z)/0:0)
13. 2-MLCL(10:0/14:1(9Z)/16:1(9Z)/0:0) => 2-MLCL(10:0/14:1(9Z)/16:1(9Z)/0:0) (the change is not specified)
14. 2-MLCL(10:0/14:1(9Z)/16:1(9Z)/0:0) => CL(10:0/14:1(9Z)/16:1(9Z)/24:1(9Z)); enzyme: transacylase Taz1p (CENPK1137D_1833)

References
PMID 8196651, PMID 7961476, PMID 15210723, PMID 7476212, PMID 8789261, PMID 9169874, PMID 11544256, PMID 8196765, PMID 24374639, PMID 7608137, PMID 1332308, PMID 8972579, PMID 8203164